Glycerolipid metabolism - Neisseria meningitidis NZ-05/33 (serogroup B)
KEGG pathway nmz00561
Organism: Neisseria meningitidis NZ-05/33 (serogroup B) (Prokaryotes > Bacteria > Betaproteobacteria > Neisseria)
Derived from the reference map by orthology, which does not show that the pathway is active here.
Class: Metabolism > Lipid metabolism

[Reactions]
- 1-Acyl-sn-glycerol 3-phosphate => Phosphatidate. Phosphatidate + CoA <=> 1-Acyl-sn-glycerol 3-phosphate + Acyl-CoA (R02241, EC 2.3.1.51). Catalysed by 1-acyl-sn-glycerol-3-phosphate acyltransferase: plsC (NMBNZ0533_1283), NMBNZ0533_1965.
- Acyl phosphate + sn-Glycerol 3-phosphate => 1-Acyl-sn-glycerol 3-phosphate. Acyl phosphate + sn-Glycerol 3-phosphate <=> 1-Acyl-sn-glycerol 3-phosphate + Orthophosphate (R12241, EC 2.3.1.275). Catalysed by acyl phosphate:glycerol-3-phosphate acyltransferase: NMBNZ0533_1085.
- 1,2-Diacyl-sn-glycerol => Phosphatidate. ATP + 1,2-Diacyl-sn-glycerol <=> ADP + Phosphatidate (R02240, EC 2.7.1.107). Catalysed by diacylglycerol kinase (ATP): dgkA (NMBNZ0533_1531).
- D-Glycerate => 2-Phospho-D-glycerate. D-Glycerate + ATP <=> 2-Phospho-D-glycerate + ADP (R08572, EC 2.7.1.165). Catalysed by glycerate 2-kinase: glxK (NMBNZ0533_1259).
- Acyl-[acyl-carrier protein] => Acyl phosphate. Acyl-[acyl-carrier protein] + Orthophosphate <=> Acyl phosphate + Acyl-carrier protein (R12240, EC 2.3.1.274). Catalysed by phosphate acyltransferase: plsX (NMBNZ0533_0417).
